Vitamin B12 Metabolism in Klebsiella pneumoniae
Subsystem of all_models_refined (auz107/DS_Lab), a genome-scale metabolic model of Klebsiella pneumoniae. It holds 14 reactions and 13 genes.

- Reduced FMN + H2O + O2 => 5,6-Dimethylbenzimidazole + 1,2-Dioxopropanoic acid + D-Erythrose 4-phosphate + Urea in the cytosol. cobalamin biosynthesis, no gene assigned.
- Co2+ + dihydrosirohydrochlorin => cobalt-precorrin 2 + 3 H+ in the cytosol. sirohydrochlorin cobaltochelatase (EC 4.99.1.3), encoded by KPN_03190.
- S-Adenosyl-L-methionine + cobalt-precorrin 2 => S-Adenosyl-L-homocysteine + cobalt-precorrin 3 + H+ in the cytosol. precorrin-2 C20-methyltransferase (EC 2.1.1.151), encoded by KPN_03189.
- S-Adenosyl-L-methionine + cobalt-precorrin 3 => S-Adenosyl-L-homocysteine + cobalt-precorrin 4 in the cytosol. precorrin-3B C17-methyltransferase (EC 2.1.1.131), encoded by KPN_03192.
- S-Adenosyl-L-methionine + cobalt-precorrin 4 => S-Adenosyl-L-homocysteine + cobalt-precorrin 5 + H+ in the cytosol. precorrin-4 C11-methyltransferase (EC 2.1.1.133), encoded by KPN_03194.
- S-Adenosyl-L-methionine + cobalt-precorrin 5 + H2O => Acetaldehyde + S-Adenosyl-L-homocysteine + cobalt-precorrin 6 + H+ in the cytosol. precorrin-5 C1-methyltransferase (EC 2.1.1.-), encoded by KPN_03193 and KPN_03197.
- cobalt-precorrin 6 + H+ + NADPH => cobalt-dihydro-precorrin 6 + NADP+ in the cytosol. precorrin-6A reductase (EC 1.3.1.54), encoded by KPN_03191.
- 2 S-Adenosyl-L-methionine + cobalt-dihydro-precorrin 6 => 2 S-Adenosyl-L-homocysteine + CO2 + cobalt-precorrin 8 + H+ in the cytosol. precorrin-6Y C5,15-methyltransferase (decarboxylating) (EC 2.1.1.132), encoded by KPN_03196 and KPN_03195.
- cobalt-precorrin 8 <=> Cobyrinate in the cytosol. precorrin-8X methylmutase (EC 5.4.99.60), encoded by KPN_03198.
- 2 ATP + Cobyrinate + 2 L-Glutamine + H2O => 2 ADP + Cob(II)yrinate a,c diamide + 2 L-Glutamate + H+ + Diphosphate in the cytosol. Cob(II)yrinate a,c-diamide synthase (glutamine-hydrolysing), no gene assigned.
- 2 Cob(II)yrinate a,c diamide + Reduced FMN => 2 Cob(I)yrinate a,c diamide + FMN + 2 H+ in the cytosol. cob(II)yrinic acid a,c-diamide reductase (fmn-dependent) (EC 1.16.8.1), no gene assigned.
- ATP + Cob(I)yrinate a,c diamide + H+ => Adenosyl cobyrinate diamide + Inorganic triphosphate in the cytosol. cob(I)yrinic acid a,c-diamide adenosyltransferase (EC 2.5.1.17), encoded by KPN_01266.
- Adenosyl cobyrinate diamide + 4 ATP + 4 L-Glutamine + 4 H2O => adenosyl-cobyric acid + 4 ADP + 4 L-Glutamate + 4 H+ + 4 Phosphate in the cytosol. adenosylcobyric acid synthase (glutamine-hydrolysing) (EC 6.3.5.10), encoded by KPN_03184.
- adenosyl-cobyric acid + 1-Aminopropan-2-ol + ATP => Adenosyl cobinamide + ADP + H+ + Phosphate in the cytosol. adenosylcobinamide-phosphate synthase (EC 6.3.1.10), encoded by KPN_03199.

Genes: KPN_03199, KPN_03184, KPN_03189, KPN_03192, KPN_03194, KPN_03193, KPN_03197, KPN_03196, KPN_03195, KPN_03191, KPN_03198, KPN_01266, KPN_03190